AGORA2 Clostridium clostridioforme 90A3: Cholesterol metabolism
Organism: Clostridium clostridioforme 90A3
4 reactions and 4 genes.

1. Dimethylallyltranstransferase, EC 2.5.1.1
   Dimethylallyl diphosphate + Isopentenyl diphosphate -> Geranyl diphosphate + Diphosphate  (cytosol)
   Genes: unknown gene and HMPREF1088_RS07505 and unknown genes
   Rhea 22411; KEGG R01658; MetaNetX MNXR97512

2. Geranyltranstransferase, EC 2.5.1.10
   Geranyl diphosphate + Isopentenyl diphosphate -> Farnesyl diphosphate + Diphosphate  (cytosol)
   Genes: (HMPREF1088_RS07505 and unknown genes or HMPREF1088_RS07505
   Rhea 19364; KEGG R02003; MetaNetX MNXR99634

3. Farnesyltranstransferase, EC 2.5.1.29
   Farnesyl diphosphate + Isopentenyl diphosphate -> 2-trans,6-trans,10-trans-geranylgeranyl diphosphate(3-) + Diphosphate  (cytosol)
   Genes: HMPREF1088_RS23070
   MetaNetX MNXR55435

4. Farnesyltranstransferase (Trans, Trans, Cis-Geranylgeranyl Diphosphate-Generating), EC 2.5.1.-
   Farnesyl diphosphate + Isopentenyl diphosphate -> Diphosphate + trans,trans,cis-Geranylgeranyl diphosphate  (cytosol)
   Genes: HMPREF1088_RS13250 or HMPREF1088_RS19910
   MetaNetX MNXR99666

Genes: HMPREF1088_RS07505, HMPREF1088_RS23070, HMPREF1088_RS13250, HMPREF1088_RS19910